Pathway: Tryptophan metabolism - Burkholderia pseudomallei TSV202
KEGG pathway but00380
Organism: Burkholderia pseudomallei TSV202 (Prokaryotes > Bacteria > Betaproteobacteria > Burkholderia)
Derived from the reference map by orthology, which does not show that the pathway is active here.
Class: Metabolism > Amino acid metabolism

## Reactions
* L-Tryptophan => L-Formylkynurenine. L-Tryptophan + Oxygen <=> L-Formylkynurenine (R00678, EC 1.13.11.11). Catalysed by tryptophan 2,3-dioxygenase: kynA (X994_1890).
* L-Formylkynurenine => L-Kynurenine. L-Formylkynurenine + H2O <=> Formate + L-Kynurenine (R01959, EC 3.5.1.9). Catalysed by arylformamidase: X994_1239; arylformamidase: kynB (X994_1888).
* 3-Hydroxy-L-kynurenine => 3-Hydroxyanthranilate. 3-Hydroxy-L-kynurenine + H2O <=> 3-Hydroxyanthranilate + L-Alanine (R02668, EC 3.7.1.3). Catalysed by kynureninase: kynU (X994_1889).
* 3-Hydroxyanthranilate => Cinnavalininate. 2 3-Hydroxyanthranilate + 4 Oxygen <=> Cinnavalininate + 2 Superoxide + 2 Hydrogen peroxide + 2 H+ (R02670, EC 1.11.1.21, 1.11.1.6). Catalysed by catalase: X994_4839, X994_2595, X994_6127; catalase-peroxidase: katG (X994_3291).
* Indole-3-acetaldehyde => Indole-3-acetate. Indole-3-acetaldehyde + NAD+ + H2O <=> Indole-3-acetate + NADH + H+ (R02678, EC 1.2.1.3). Catalysed by aldehyde dehydrogenase (NAD+): X994_1715, X994_684, X994_6552, X994_6299.
* (Indol-3-yl)acetamide => Indole-3-acetate. (Indol-3-yl)acetamide + H2O <=> Indole-3-acetate + Ammonia (R03096, EC 3.5.1.4, 3.5.1.-). Catalysed by amidase: X994_2846, X994_4737, X994_1552, X994_6214; indoleacetamide hydrolase: mdlY (X994_4929).
* L-Formylkynurenine => Formylanthranilate. L-Formylkynurenine + H2O <=> Formylanthranilate + L-Alanine (R03936, EC 3.7.1.3). Catalysed by kynureninase: kynU.
* Formylanthranilate => Anthranilate. Formylanthranilate + H2O <=> Formate + Anthranilate (R00988, EC 3.5.1.9). Catalysed by arylformamidase: X994_1239; arylformamidase: kynB.
* L-Kynurenine => Anthranilate. L-Kynurenine + H2O <=> Anthranilate + L-Alanine (R00987, EC 3.7.1.3). Catalysed by kynureninase: kynU.
* 2-Oxoadipate => Glutaryl-CoA. 2-Oxoadipate + CoA + NAD+ <=> Glutaryl-CoA + CO2 + NADH + H+ (R01933, EC 1.2.1.-). Catalysed by dihydrolipoyl dehydrogenase: lpdA (X994_138), lpdA (X994_1085), lpdA (X994_4779); 2-oxoglutarate dehydrogenase E2 component (dihydrolipoamide succinyltransferase): sucB (X994_1086).
* Glutaryl-CoA => Crotonoyl-CoA. Glutaryl-CoA + Electron-transferring flavoprotein <=> Crotonoyl-CoA + Reduced electron-transferring flavoprotein + CO2 (R02488, EC 1.3.8.6). Catalysed by glutaryl-CoA dehydrogenase: X994_3411.
* Crotonoyl-CoA => (S)-3-Hydroxybutanoyl-CoA. (S)-3-Hydroxybutanoyl-CoA <=> Crotonoyl-CoA + H2O (R03026, EC 4.2.1.17). Catalysed by enoyl-CoA hydratase: X994_3104; 3-hydroxyacyl-CoA dehydrogenase / enoyl-CoA hydratase / 3-hydroxybutyryl-CoA epimerase: X994_2604.
* (S)-3-Hydroxybutanoyl-CoA => Acetoacetyl-CoA. (S)-3-Hydroxybutanoyl-CoA + NAD+ <=> Acetoacetyl-CoA + NADH + H+ (R01975, EC 1.1.1.35). Catalysed by 3-hydroxyacyl-CoA dehydrogenase / enoyl-CoA hydratase / 3-hydroxybutyryl-CoA epimerase: X994_2604.
* Acetoacetyl-CoA => Acetyl-CoA. 2 Acetyl-CoA <=> CoA + Acetoacetyl-CoA (R00238, EC 2.3.1.9). Catalysed by acetyl-CoA C-acetyltransferase: X994_557, X994_2605, X994_2326, X994_674, X994_668.
* 5-Hydroxy-N-formylkynurenine => 5-Hydroxykynurenine. 5-Hydroxy-N-formylkynurenine + H2O <=> 5-Hydroxykynurenine + Formate (R04911, EC 3.5.1.9). Catalysed by arylformamidase: X994_1239; arylformamidase: kynB.
* 5-Hydroxyindoleacetaldehyde => 5-Hydroxyindoleacetate. 5-Hydroxyindoleacetaldehyde + NAD+ + H2O <=> 5-Hydroxyindoleacetate + H+ + NADH (R04903, EC 1.2.1.3). Catalysed by aldehyde dehydrogenase (NAD+): X994_1715, X994_684, X994_6552, X994_6299.
